De Novo Triacylglycerol Biosynthesis TG(21:0/20:0/i-14:0) (SMP0035457, PW036359)

Organism: Homo sapiens
Category: Metabolite Pathway / Metabolic

Description
A triglyceride (TG, triacylglycerol, TAG, or triacylglyceride) is an ester derived from glycerol and three fatty acids. Triglycerides are the main constituents of body fat in humans and other animals, as well as vegetable fat. They are also present in the blood to enable the bidirectional transference of adipose fat and blood glucose from the liver, and are a major component of human skin oils. (Wikipedia) De novo biosynthesis of triglycerides is also known as the phosphatidic acid pathway, and it is mainly associated with the liver and adipose tissue. All membrane-localized enzymes are coloured dark green in the image. First, dihydroxyacetone phosphate (or glycerone phosphate) from glycolysis is used by the cytosolic enzyme glycerol-3-phosphate dehydrogenase [NAD(+)] to synthesize sn-glycerol 3-phosphate. Second, the mitochondrial outer membrane enzyme glycerol-3-phosphate acyltransferase esterifies an acyl-group to the sn-1 position of sn-glycerol 3-phosphate to form 1-acyl-sn-glycerol 3-phosphate (lysophosphatidic acid or LPA). The next three steps are localized to the endoplasmic reticulum membrane. The enzyme 1-acyl-sn-glycerol-3-phosphate acyltransferase converts LPA into phosphatidic acid (1,2-diacyl-sn-glycerol 3-phosphate) by esterifying an acyl-group to the sn-2 position of the glycerol backbone. Next, magnesium-dependent phosphatidate phosphatase catalyzes the conversion of phosphatidic acid into diacylglycerol. Last, the enzyme diacylglycerol O-acyltransferase synthesizes triacylglycerol from diacylglycerol and a fatty acyl-CoA.

Steps
1. NADH + Dihydroxyacetone phosphate + Hydrogen Ion => NAD + Glycerol 3-phosphate; catalysed by Glycerol-3-phosphate dehydrogenase [NAD(+)], cytoplasmic (GPD1)
2. Heneicosanoyl-CoA + Glycerol 3-phosphate => Coenzyme A + LPA(21:0/0:0); catalysed by Glycerol-3-phosphate acyltransferase 1, mitochondrial (GPAM)
3. Eicosanoyl-CoA + LPA(21:0/0:0) => Coenzyme A + PA(21:0/20:0); catalysed by 1-acyl-sn-glycerol-3-phosphate acyltransferase alpha (AGPAT1)
4. Water + PA(21:0/20:0) => DG(21:0/20:0/0:0) + Phosphate; catalysed by Phosphatidate phosphatase LPIN1 (LPIN1)
5. DG(21:0/20:0/0:0) + Isotetradecanoyl-CoA => Coenzyme A + TG(21:0/20:0/i-14:0); catalysed by Diacylglycerol O-acyltransferase 1 (DGAT1)

Linked pathways
Glycolysis via Dihydroxyacetone phosphate

Proteins
Glycerol-3-phosphate acyltransferase 1, mitochondrial (GPAM, Q9HCL2); Glycerol-3-phosphate dehydrogenase [NAD(+)], cytoplasmic (GPD1, P21695); 1-acyl-sn-glycerol-3-phosphate acyltransferase alpha (AGPAT1, Q99943); Diacylglycerol O-acyltransferase 1 (DGAT1, O75907); Phosphatidate phosphatase LPIN1 (LPIN1, Q14693)

Metabolites
Coenzyme A; DG(21:0/20:0/0:0); Dihydroxyacetone phosphate; Eicosanoyl-CoA; Glycerol 3-phosphate; Heneicosanoyl-CoA; Hydrogen Ion; Isotetradecanoyl-CoA; LPA(21:0/0:0); NAD; NADH; PA(21:0/20:0); Phosphate; TG(21:0/20:0/i-14:0); Water

References
PMID 18238778, PMID 21873652, PMID 16214399, PMID 8944226, PMID 24549054, PMID 7772607, PMID 14702039, PMID 17974005